Tetrahydrobiopterin metabolism in Streptococcus agalactiae FSL S3 586
Subsystem of AGORA2 Streptococcus agalactiae FSL S3 586, a genome-scale metabolic model of Streptococcus agalactiae FSL S3 586, version 2.01. It holds 4 reactions and 4 genes.

1. GTP Cyclohydrolase I, EC 3.5.4.16
   GTP + H2O => 7,8-dihydroneopterin 3-triphosphate(4-) + Formate + H+  (cytosol)
   Genes: 1154776.3.2041_1.peg

2. Tetrahydrobiopterin-4A-Carbinolamine Dehydratase
   4a-hydroxytetrahydrobiopterin => 6,7-dihydrobiopterin + H2O  (cytosol)
   Genes: WP_000403392.1

3. 6, 7-Dihydropteridine Reductase, EC 1.5.1.34
   6,7-dihydrobiopterin + H+ + NADH => NAD+ + 5,6,7,8-tetrahydrobiopterin  (cytosol)
   Genes: SAG0014_RS15585 or SAG0014_RS18370

4. NADPH:6, 7-Dihydropteridine Oxidoreductase Ec:1.5.1.34
   6,7-dihydrobiopterin + H+ + NADPH => NADP+ + 5,6,7,8-tetrahydrobiopterin  (cytosol)
   Genes: SAG0014_RS15585 or SAG0014_RS18370

Genes: SAG0014_RS15585, SAG0014_RS18370, 1154776.3.2041_1.peg, WP_000403392.1